Cardiolipin Biosynthesis CL(i-14:0/i-16:0/18:0/i-22:0) (SMP0569880)

Organism: Bos taurus
Category: Metabolite Pathway / Metabolic
Propagated by homology from SMP0446842

Description
Cardiolipin (CL) is an important component of the inner mitochondrial membrane where it constitutes about 20% of the total lipid composition. It is essential for the optimal function of numerous enzymes that are involved in mitochondrial energy metabolism (Wikipedia). Cardiolipin biosynthesis occurs mainly in the mitochondria, but there also exists an alternative synthesis route for CDP-diacylglycerol that takes place in the endoplasmic reticulum. This second route may supplement this pathway. All membrane-localized enzymes are coloured dark green in the image. First, dihydroxyacetone phosphate (or glycerone phosphate) from glycolysis is used by the cytosolic enzyme glycerol-3-phosphate dehydrogenase [NAD(+)] to synthesize sn-glycerol 3-phosphate. Second, the mitochondrial outer membrane enzyme glycerol-3-phosphate acyltransferase esterifies an acyl-group to the sn-1 position of sn-glycerol 3-phosphate to form 1-acyl-sn-glycerol 3-phosphate (lysophosphatidic acid or LPA). Third, the enzyme 1-acyl-sn-glycerol-3-phosphate acyltransferase converts LPA into phosphatidic acid (PA or 1,2-diacyl-sn-glycerol 3-phosphate) by esterifying an acyl-group to the sn-2 position of the glycerol backbone. PA is then transferred to the inner mitochondrial membrane to continue cardiolipin synthesis. Fourth, magnesium-dependent phosphatidate cytidylyltransferase catalyzes the conversion of PA into CDP-diacylglycerol. Fifth, CDP-diacylglycerol--glycerol-3-phosphate 3-phosphatidyltransferase synthesizes phosphatidylglycerophosphate (PGP). Sixth, phosphatidylglycerophosphatase and protein-tyrosine phosphatase dephosphorylates PGP to form phosphatidylglycerol (PG). Last, cardiolipin synthase catalyzes the synthesis of cardiolipin by transferring a phosphatidyl group from a second CDP-diacylglycerol to PG. It requires a divalent metal cation cofactor.

Reactions among these elements
1. Dihydroxyacetone phosphate + NADH => Glycerol 3-phosphate + NAD; catalysed by Glycerol-3-phosphate dehydrogenase [NAD(+)], cytoplasmic (GPD1)
2. Isotetradecanoyl-CoA + Glycerol 3-phosphate => Coenzyme A + LysoPA(i-14:0/0:0); catalysed by Glycerol-3-phosphate acyltransferase
3. LysoPA(i-14:0/0:0) + Isohexadecanoyl-CoA => PA(i-14:0/i-16:0) + Coenzyme A; catalysed by 1-Acyl-sn-glycerol-3-phosphate acyltransferase epsilon
4. Cytidine triphosphate + PA(i-14:0/i-16:0) => Pyrophosphate + CDP-DG(i-14:0/i-16:0); catalysed by Phosphatidate cytidylyltransferase 2
5. CDP-DG(i-14:0/i-16:0) + Glycerol 3-phosphate => PGP(i-14:0/i-16:0) + Cytidine monophosphate; catalysed by CDP-diacylglycerol--glycerol-3-phosphate 3-phosphatidyltransferase, mitochondrial

Proteins
Glycerol-3-phosphate dehydrogenase [NAD(+)], cytoplasmic (GPD1, Q5EA88); Glycerol-3-phosphate dehydrogenase [NAD(+)], cytoplasmic (GPD1, Q2HJE6); Phosphatidate cytidylyltransferase 2 (CDS2, A0JNC1); CDP-diacylglycerol--glycerol-3-phosphate 3-phosphatidyltransferase, mitochondrial (PGS1, Q2KJ28); Glycerol-3-phosphate acyltransferase; 1-Acyl-sn-glycerol-3-phosphate acyltransferase epsilon; Phosphatidylglycerophosphatase and protein-tyrosine phosphatase 1; Cardiolipin synthase

Genes in the diagram
GPAM, AGPAT4, PTPMT1, CRLS1

Metabolites
CDP-DG(i-14:0/i-16:0); Coenzyme A; Cytidine monophosphate; Cytidine triphosphate; Dihydroxyacetone phosphate; Glycerol 3-phosphate; Hydrogen Ion; Isohexadecanoyl-CoA; Isotetradecanoyl-CoA; LysoPA(i-14:0/0:0); NAD; NADH; PA(i-14:0/i-16:0); PG(16:0/16:0); PGP(i-14:0/i-16:0); Phosphate; Pyrophosphate; Water

References
PMID 16305752, PMID 16276094, PMID 19393038